One subsystem of Path2Models BMID000000142838, a genome-scale metabolic model of Neisseria meningitidis serogroup A (strain WUE 2594): 15 reactions and 14 genes.
The model assigns no subsystems; reactions are grouped by the KEGG pathway of their KEGG reaction, so a group may be only a fragment of its pathway. Arrows are two-way because the pipeline did not curate directions.

1. ATP:L-aspartate 4-phosphotransferase, EC 2.7.2.4
   ATP + L-aspartate(1-) <-> 4-phosphonato-L-aspartic acid(2-) + ADP  (intracellular)
   Genes: NMAA_1196

2. L-Aspartate-4-semialdehyde:NADP+ oxidoreductase (phosphorylating), EC 1.2.1.11
   H(+) + 4-phosphonato-L-aspartic acid(2-) + NADPH <-> L-aspartate 4-semialdehyde + NADP(+) + phosphate  (intracellular)
   Genes: NMAA_0078

3. L-Homoserine:NAD+ oxidoreductase, EC 1.1.1.3
   H(+) + NADH(2-) + L-aspartate 4-semialdehyde <-> L-homoserine zwitterion + NAD(+)  (intracellular)
   Genes: NMAA_0941

4. L-homoserine:NADP+ oxidoreductase, EC 1.1.1.3
   H(+) + L-aspartate 4-semialdehyde + NADPH <-> L-homoserine zwitterion + NADP(+)  (intracellular)
   Genes: NMAA_0941

5. 2,3,4,5-Tetrahydrodipicolinate:NADP+ oxidoreductase, EC 1.3.1.26
   H(+) + NADPH + (S)-2,3-dihydrodipicolinate <-> (S)-2,3,4,5-tetrahydrodipicolinate(2-) + NADP(+)  (intracellular)
   Genes: NMAA_1777

6. 2,3,4,5-Tetrahydrodipicolinate:NAD+ oxidoreductase, EC 1.3.1.26
   H(+) + NADH(2-) + (S)-2,3-dihydrodipicolinate <-> (S)-2,3,4,5-tetrahydrodipicolinate(2-) + NAD(+)  (intracellular)
   Genes: NMAA_1777

7. Succinyl-CoA:2,3,4,5-tetrahydropyridine-2,6-dicarboxylate N-succinyltransferase, EC 2.3.1.117
   H2O + (S)-2,3,4,5-tetrahydrodipicolinate(2-) + succinyl-CoA(5-) <-> CoA + L-2-succinylamino-6-oxoheptanedioate(3-)  (intracellular)
   Genes: NMAA_1654

8. N-Succinyl-L-2,6-diaminoheptanedioate:2-oxoglutarate amino-transferase, EC 2.6.1.17
   L-2-succinylamino-6-oxoheptanedioate(3-) + L-glutamate <-> N-(3-carboxylatopropionyl)-LL-2,6-diaminopimelate(2-) + 2-oxoglutarate  (intracellular)
   Genes: NMAA_0717 or NMAA_1098

9. N-Succinyl-LL-2,6-diaminoheptanedioate amidohydrolase, EC 3.5.1.18
   succinate(2-) + (2S,6S)-2,6-diaminopimelic acid dizwitterion <-> N-(3-carboxylatopropionyl)-LL-2,6-diaminopimelate(2-) + H2O  (intracellular)
   Genes: NMAA_1224

10. L-aspartate-4-semialdehyde hydro-lyase [adding pyruvate and cyclizing; (2S,4S)-4-hydroxy-2,3,4,5-tetrahydrodipicolinate-forming], EC 4.3.3.-, 4.3.3.7
   pyruvate + L-aspartate 4-semialdehyde <-> H(+) + H2O + (4S)-4-hydroxy-2,3,4,5-tetrahydro-(2S)-dipicolinate  (intracellular)
   Genes: NMAA_0728

11. UDP-N-acetylmuramoyl-L-alanyl-D-glutamyl-meso-2,6-diaminoheptanedioate:D-alanyl-D-alanine ligase(ADP-forming), EC 6.3.2.10, 6.3.2.15
   H(+) + UDP-N-acetylmuramoyl-L-alanyl-D-glutamyl-6-carboxy-L-lysyl-D-alanyl-D-alanine + ADP + phosphate <-> UDP-N-acetylmuramoyl-L-alanyl-D-gamma-glutamyl-meso-2,6-diaminoheptanedioate(4-) + ATP + D-alanyl-D-alanine  (intracellular)
   Genes: NMAA_1519

12. UDP-N-acetylmuramoyl-L-alanyl-D-glutamate:(L)-meso-2,6-diaminoheptanedioate gamma-ligase (ADP-forming), EC 6.3.2.13
   H(+) + UDP-N-acetylmuramoyl-L-alanyl-D-gamma-glutamyl-meso-2,6-diaminoheptanedioate(4-) + ADP + phosphate <-> ATP + meso-2,6-diaminopimelic acid dizwitterion + UDP-N-acetylmuramoyl-L-alanyl-D-glutamate(4-)  (intracellular)
   Genes: NMAA_1521

13. LL-2,6-Diaminoheptanedioate 2-epimerase, EC 5.1.1.7
   (2S,6S)-2,6-diaminopimelic acid dizwitterion <-> meso-2,6-diaminopimelic acid dizwitterion  (intracellular)
   Genes: NMAA_0593

14. meso-2,6-diaminoheptanedioate carboxy-lyase (L-lysine-forming), EC 4.1.1.20
   H(+) + meso-2,6-diaminopimelic acid dizwitterion <-> CO(2) + L-lysinium(1+)  (intracellular)
   Genes: NMAA_0177

15. 2-Hydroxybutane-1,2,4-tricarboxylate hydro-lyase, EC 4.2.1.114, 4.2.1.36, 4.2.1.79
   H2O + but-1-ene-1,2,4-tricarboxylate <-> (2R)-homocitrate  (intracellular)
   Genes: NMAA_1503

Genes: NMAA_1196, NMAA_0078, NMAA_0941, NMAA_1519, NMAA_0728, NMAA_1777, NMAA_1654, NMAA_0717, NMAA_1098, NMAA_1224, NMAA_0593, NMAA_0177, NMAA_1521, NMAA_1503

Subsystem: Lysine biosynthesis